acetylene degradation in Nostoc punctiforme
Subsystem of Nostoc-punctiforme (paromita98/RECONSTRUCTION-OF-GENOME-SCALE-METABOLIC-MODEL), a genome-scale metabolic model of Nostoc punctiforme. It holds 20 reactions and 3 genes.

reaction | equation | compartment | EC | gene rule | PMID
acetyl-CoA:phosphate acetyltransferase | Phosphate + Acetyl-CoA ⇌ CoA + Acetylphosphate | cytosol | 2.3.1.8 | - | -
ATP:acetate phosphotransferase | ATP + Acetate ⇌ ADP + Acetylphosphate | cytosol | 2.7.2.1 | NC_010628_1_6039825_6041033 | -
Ethanol:NAD+ oxidoreductase | NAD + Ethanol ⇌ H+ + NADH + Acetaldehyde | cytosol | 1.1.1.1 | NC_010628_1_7714506_7713340 | -
Glycerol:NAD+ oxidoreductase | NAD + Glycerol ⇌ H+ + NADH + D-Glyceraldehyde | cytosol | 1.1.1.1 | NC_010628_1_2990710_2989949 or NC_010628_1_7714506_7713340 | -
Retinol:NAD+ oxidoreductase | NAD + Retinol ⇌ H+ + NADH + Retinal | cytosol | 1.1.1.1 | NC_010628_1_7714506_7713340 | -
Propane-1,3-diol:NAD+ 1-oxidoreductase | H+ + NADH + Propanal ⇌ NAD + Optal | cytosol | 1.1.1.1 | NC_010628_1_7714506_7713340 | -
Phenylethylalcohol:NAD+ oxidoreductase | NAD + 2-phenylethanol ⇌ H+ + NADH + alpha-Tolualdehyde | cytosol | 1.1.1.1 | NC_010628_1_7714506_7713340 | -
4-Hydroxyphenylethanol:NAD+ oxidoreductase | NAD + Tyrosol ⇌ H+ + NADH + 4-Hydroxyphenylacetaldehyde | cytosol | 1.1.1.1 | NC_010628_1_7714506_7713340 | -
rxn03282 | NAD + 5beta-Cholestane-3alpha,7alpha,26-triol ⇌ H+ + NADH + 3alpha,7alpha-Dihydroxy-5beta-cholestan-26-al | cytosol | 1.1.1.1 | NC_010628_1_7714506_7713340 | -
3,4-Dihydroxyphenylethyleneglycol:NAD+ oxidoreductase | NAD + 3,4-Dihydroxyphenylethyleneglycol ⇌ H+ + NADH + 3,4-Dihydroxymandelaldehyde | cytosol | 1.1.1.1 | NC_010628_1_7714506_7713340 | -
acetaldehyde hydro-lyase | H2O + Ethyne → Acetaldehyde | cytosol | 4.2.1.112 | - | -
3-Methylbutanol:NAD(P) oxidoreductase | NAD + Isoamyl alcohol ⇌ H+ + NADH + 3-Methylbutanal | cytosol | 1.1.1.1 | NC_010628_1_7714506_7713340 | -
1-hydroxymethylnaphthalene:NAD+ oxidoreductase | NAD + 1-Naphthalenemethanol ⇌ H+ + NADH + 1-Naphthaldehyde | cytosol | 1.1.1.1 | NC_010628_1_7714506_7713340 | -
(2-naphthyl)methanol:NAD+ oxidoreductase | NAD + (2-Naphthyl)methanol ⇌ H+ + NADH + 2-Naphthaldehyde | cytosol | 1.1.1.1 | NC_010628_1_7714506_7713340 | -
Trichloroethanol:NAD+ oxidoreductase | H+ + NADH + Chloral hydrate → H2O + NAD + Trichloroethanol | cytosol | 1.1.1.1 | NC_010628_1_7714506_7713340 | -
alcophosphamide:NAD+ oxidoreductase | H+ + NADH + Aldophosphamide ⇌ NAD + Alcophosphamide | cytosol | 1.1.1.1 | NC_010628_1_7714506_7713340 | -
2-phenyl-1,3-propanediol monocarbamate:NAD+ oxidoreductase | NAD + 2-Phenyl-1,3-propanediol monocarbamate ⇌ H+ + NADH + 3-Carbamoyl-2-phenylpropionaldehyde | cytosol | 1.1.1.1 | NC_010628_1_7714506_7713340 | -
4-hydroxy-5-phenyltetrahydro-1,3-oxazin-2-one:NAD+ oxidoreductase | NAD + 4-Hydroxy-5-phenyltetrahydro-1,3-oxazin-2-one ⇌ H+ + NADH + 5-Phenyl-1,3-oxazinane-2,4-dione | cytosol | 1.1.1.1 | NC_010628_1_7714506_7713340 | -
trans-3-Chloro-2-propene-1-ol:NAD+ oxidoreductase | NAD + trans-3-Chloro-2-propene-1-ol ⇌ H+ + NADH + 3-Chloroallyl aldehyde | cytosol | 1.1.1.1 | NC_010628_1_7714506_7713340 | -
cis-3-Chloro-2-propene-1-ol:NAD+ oxidoreductase | NAD + cis-3-Chloro-2-propene-1-ol ⇌ H+ + NADH + cis-3-Chloroallyl aldehyde | cytosol | 1.1.1.1 | NC_010628_1_7714506_7713340 | -